Pathway: Teichoic acid biosynthesis - Bacillus megaterium WSH-002
KEGG pathway bmh00552
Organism: Bacillus megaterium WSH-002 (Prokaryotes > Bacteria > Bacilli > Priestia)
Projected from a reference pathway through KEGG orthologs, so not all of it need apply to this organism.
Class: Metabolism > Glycan biosynthesis and metabolism

Teichoic acids (TAs) are a class of cell surface glycopolymers found in the cell wall of Gram-positive bacteria. They are anionic polymers consisting of glycerol phosphate (GroP) or ribitol phosphate (RboP) repeat units linked by phosphodiester bonds. There are two types of teichoic acids: wall teichoic acid (WTA), which is attached to peptidoglycan by a disaccharide linkage unit, and lipoteichoic acid (LTA), which is attached to the plasma membrane by the Glc-DAG anchor. The repat units of both WTA and LTA may further be modified by glycosyl residues and/or D-alanine esters, generating structural variations.

Reactions:
- di-trans,poly-cis-Undecaprenyl diphosphate => di-trans,poly-cis-Undecaprenyl phosphate. di-trans,poly-cis-Undecaprenyl diphosphate + H2O <=> di-trans,poly-cis-Undecaprenyl phosphate + Orthophosphate (R05627, EC 3.6.1.27). Catalysed by undecaprenyl-diphosphatase: bacA (BMWSH_2050), uppP (BMWSH_4794); undecaprenyl-diphosphatase: BMWSH_0388, BMWSH_0245, bcrC (BMWSH_4906).
- UDP-N-acetyl-D-glucosamine + di-trans,poly-cis-Undecaprenyl phosphate => N-Acetyl-alpha-D-glucosaminyl-diphospho-ditrans,octacis-undecaprenol. UDP-N-acetyl-D-glucosamine + di-trans,poly-cis-Undecaprenyl phosphate <=> N-Acetyl-alpha-D-glucosaminyl-diphospho-ditrans,octacis-undecaprenol + UMP (R12859, EC 2.7.8.33). Catalysed by UDP-GlcNAc:undecaprenyl-phosphate/decaprenyl-phosphate GlcNAc-1-phosphate transferase: tagO (BMWSH_0153).
- N-Acetyl-alpha-D-glucosaminyl-diphospho-ditrans,octacis-undecaprenol + UDP-N-acetyl-D-mannosamine => N-Acetyl-beta-D-mannosaminyl-(1->4)-N-acetyl-alpha-D-glucosaminyl-diphospho-ditrans,octacis-undecaprenol. UDP-N-acetyl-D-mannosamine + N-Acetyl-alpha-D-glucosaminyl-diphospho-ditrans,octacis-undecaprenol <=> N-Acetyl-beta-D-mannosaminyl-(1->4)-N-acetyl-alpha-D-glucosaminyl-diphospho-ditrans,octacis-undecaprenol + UDP (R06129, EC 2.4.1.187). Catalysed by N-acetylglucosaminyldiphosphoundecaprenol N-acetyl-beta-D-mannosaminyltransferase: BMWSH_0150.
- UDP-D-glucose + 1,2-Diacyl-sn-glycerol => beta-Glc-DAG. UDP-D-glucose + 1,2-Diacyl-sn-glycerol <=> UDP + beta-Glc-DAG (R12898, EC 2.4.1.315). Catalysed by processive 1,2-diacylglycerol beta-glucosyltransferase: BMWSH_2214.
- UDP-D-glucose + beta-Glc-DAG => Glc2-DAG. UDP-D-glucose + beta-Glc-DAG <=> UDP + Glc2-DAG (R12899, EC 2.4.1.315). Catalysed by processive 1,2-diacylglycerol beta-glucosyltransferase: BMWSH_2214.
- Phosphatidylglycerol + Glc2-DAG => GroP-Glc2DAG. Phosphatidylglycerol + Glc2-DAG <=> 1,2-Diacyl-sn-glycerol + GroP-Glc2DAG (R12900, EC 2.7.8.20). Catalysed by lipoteichoic acid synthase: yfnI (BMWSH_4399), BMWSH_1282, BMWSH_3252.
- Phosphatidylglycerol + GroP-Glc2DAG => Polyglycerolphosphate lipoteichoic acid. n Phosphatidylglycerol + GroP-Glc2DAG <=> n 1,2-Diacyl-sn-glycerol + Polyglycerolphosphate lipoteichoic acid (R12901). Catalysed by lipoteichoic acid synthase: yfnI, BMWSH_1282, BMWSH_3252.
- Phosphatidylglycerol + GroP-Gal-Glc-DAG => Polyglycerolphosphate lipoteichoic acid. n Phosphatidylglycerol + GroP-Gal-Glc-DAG <=> n 1,2-Diacyl-sn-glycerol + Polyglycerolphosphate lipoteichoic acid (R12813). Catalysed by lipoteichoic acid synthase: yfnI, BMWSH_1282, BMWSH_3252.

Other genes on the map:
- BMWSH_1283: Peptide methionine sulfoxide reductase regulator MsrR [K01005; EC 2.7.8.-]
- BMWSH_1306: Peptide methionine sulfoxide reductase regulator MsrR [K01005; EC 2.7.8.-]
- BMWSH_0154: YvhJ protein [K01005; EC 2.7.8.-]
- BMWSH_4106: Cell envelope transcriptional attenuator [K01005; EC 2.7.8.-]
- BMWSH_2053: Transposase, IS4 family protein [K01005; EC 2.7.8.-]
- BMWSH_4077: Cell envelope transcriptional attenuator [K01005; EC 2.7.8.-]
